rFASTCORMICS_Mouse_brain (BaloniLab/iMiceBrain): Phosphatidylinositol phosphate metabolism
Organism: Mus musculus
37 reactions and 37 genes.

1. GlcN-acylPI mannosyltransferase, endoplasmic reticulum
   0.1 Dolichyl Phosphate D-Mannose, Human Uterine Homolog + Glucosaminyl-Acylphosphatidylinositol -> 0.1 Dolichyl Phosphate + Proton + Mannosyl-Glucosaminyl-Acylphosphatidylinositiol (H2)  (endoplasmic_reticulum)
   Genes: Pigm and Pigx

2. H2 phosphoethanolaminyl transferase, endoplasmic reticulum
   Mannosyl-Glucosaminyl-Acylphosphatidylinositiol (H2) + Phosphatidylethanolamine -> Diglyceride + Phosphoethanolaminyl-Mannosyl-Glucosylaminyl-Acylphosphatidylinositol (H5)  (endoplasmic_reticulum)
   Genes: Pign

3. H5 mannosyltransferase, endoplasmic reticulum
   0.1 Dolichyl Phosphate D-Mannose, Human Uterine Homolog + Phosphoethanolaminyl-Mannosyl-Glucosylaminyl-Acylphosphatidylinositol (H5) -> (Mannosyl),(Phosphoethanolaminyl)-Mannosyl-Glucosylaminyl-Acylphosphatidylinositol (B) + 0.1 Dolichyl Phosphate + Proton  (endoplasmic_reticulum)
   Genes: Pigv

4. B mannosyltransferase, endoplasmic reticulum
   0.1 Dolichyl Phosphate D-Mannose, Human Uterine Homolog + (Mannosyl),(Phosphoethanolaminyl)-Mannosyl-Glucosylaminyl-Acylphosphatidylinositol (B) -> 0.1 Dolichyl Phosphate + Proton + (Dimannosyl),(Phosphoethanolaminyl)-Mannosyl-Glucosylaminyl-Acylphosphatidylinositol (H6)  (endoplasmic_reticulum)
   Genes: Pigb

5. H6 phosphoethanolaminyl transferase, endoplasmic reticulum
   (Dimannosyl),(Phosphoethanolaminyl)-Mannosyl-Glucosylaminyl-Acylphosphatidylinositol (H6) + Phosphatidylethanolamine -> Diglyceride + (Phosphoethanolaminyl-Dimannosyl),(Phosphoethanolaminyl)-Mannosyl-Glucosaminyl-Acylphosphatidylinositol (H7)  (endoplasmic_reticulum)
   Genes: (Pigo and Pigf) or (Pigf and Pigo)

6. H7 phosphoethanolaminyl transferase, endoplasmic reticulum
   Phosphatidylethanolamine + (Phosphoethanolaminyl-Dimannosyl),(Phosphoethanolaminyl)-Mannosyl-Glucosaminyl-Acylphosphatidylinositol (H7) -> Diglyceride + Gpi Heparan Sulfate  (endoplasmic_reticulum)
   Genes: Pigf and Pigg

7. H8 transamidase, endoplasmic reticulum
   Gpi Heparan Sulfate + Glycophosphatidylinositol (Gpi)-Anchored Protein Precursor -> Glycophosphatidylinositol (Gpi) Signal Sequence (C-Terminal Peptide) + {[(Prot-PE-Man),(PE)-Man],[PE]}-Man-GlcN-AcylPI  (endoplasmic_reticulum)
   Genes: Pigk and Gpaa1 and Pigu and Pigs and Pigt

8. Glycophosphatidylinositol (GPI) deacylase, endoplasmic reticulum
   Water + {[(Prot-PE-Man),(PE)-Man],[PE]}-Man-GlcN-AcylPI -> Proton + Deacylated-Glycophosphatidylinositol (Gpi)-Anchored Protein + Hexadecanoate (N-C16:0)  (endoplasmic_reticulum)
   Genes: Pgap1

9. H7 mannosyltransferase, endoplasmic reticulum
   0.1 Dolichyl Phosphate D-Mannose, Human Uterine Homolog + (Phosphoethanolaminyl-Dimannosyl),(Phosphoethanolaminyl)-Mannosyl-Glucosaminyl-Acylphosphatidylinositol (H7) -> 0.1 Dolichyl Phosphate + Proton + ({[(Mannosyl),(Phosphoethanolaminyl)]-Dimannosyl},{Phosphoethanolaminyl})-Mannosyl-Glucosaminyl-Acylphosphatidylinositol (M4B) (Mem2Emgacpail Heparan Sulfate)  (endoplasmic_reticulum)
   Genes: Pigz

10. M4B transamidase, endoplasmic reticulum
   ({[(Mannosyl),(Phosphoethanolaminyl)]-Dimannosyl},{Phosphoethanolaminyl})-Mannosyl-Glucosaminyl-Acylphosphatidylinositol (M4B) (Mem2Emgacpail Heparan Sulfate) + Glycophosphatidylinositol (Gpi)-Anchored Protein Precursor -> Glycophosphatidylinositol (Gpi) Signal Sequence (C-Terminal Peptide) + ({[(mannosyl),(phosphoethanolaminyl)]-dimannosyl},{phosphoethanolaminyl})-mannosyl-glucosaminyl-acylphosphatidylinositol-Protein (M4B)  (endoplasmic_reticulum)
   Genes: Pigk and Pigu and Gpaa1 and Pigs and Pigt

11. H7' transamidase, endoplasmic reticulum
   (Phosphoethanolaminyl-Dimannosyl),(Phosphoethanolaminyl)-Mannosyl-Glucosaminyl-Acylphosphatidylinositol (H7) + Glycophosphatidylinositol (Gpi)-Anchored Protein Precursor -> Glycophosphatidylinositol (Gpi) Signal Sequence (C-Terminal Peptide) + (Phosphoethanolaminyl-Dimannosyl),(Phosphoethanolaminyl)-Mannosyl-Glucosaminyl-Acylphosphatidylinositol  (endoplasmic_reticulum)
   Genes: Pigk and Gpaa1 and Pigu and Pigs and Pigt

12. Glycophosphatidylinositol (GPI) deacylase, endoplasmic reticulum
   Water + (Phosphoethanolaminyl-Dimannosyl),(Phosphoethanolaminyl)-Mannosyl-Glucosaminyl-Acylphosphatidylinositol -> Proton + Deacylated-(Phosphoethanolaminyl-Dimannosyl),(Phosphoethanolaminyl)-Mannosyl-Glucosaminyl-Acylphosphatidylinositol + Hexadecanoate (N-C16:0)  (endoplasmic_reticulum)
   Genes: Pgap1

13. H6 mannosyltransferase, endoplasmic reticulum
   0.1 Dolichyl Phosphate D-Mannose, Human Uterine Homolog + (Dimannosyl),(Phosphoethanolaminyl)-Mannosyl-Glucosylaminyl-Acylphosphatidylinositol (H6) -> 0.1 Dolichyl Phosphate + Proton + (Trimannosyl),(Phosphoethanolaminyl)-Mannosyl-Glucosaminyl-Acylphosphatidylinositol (M4C)  (endoplasmic_reticulum)
   Genes: Pigz

14. M4C phosphoethanolaminyl transferase, endoplasmic reticulum
   Phosphatidylethanolamine + (Trimannosyl),(Phosphoethanolaminyl)-Mannosyl-Glucosaminyl-Acylphosphatidylinositol (M4C) -> Diglyceride + ({[(Mannosyl),(Phosphoethanolaminyl)]-Dimannosyl},{Phosphoethanolaminyl})-Mannosyl-Glucosaminyl-Acylphosphatidylinositol (M4B) (Mem2Emgacpail Heparan Sulfate)  (endoplasmic_reticulum)
   Genes: (Pigo and Pigf) or (Pigf and Pigo)

15. H2 mannosyltransferase, endoplasmic reticulum
   0.1 Dolichyl Phosphate D-Mannose, Human Uterine Homolog + Mannosyl-Glucosaminyl-Acylphosphatidylinositiol (H2) -> 0.1 Dolichyl Phosphate + Proton + Dimannosyl-Glucosaminyl-Acylphosphatidylinositol (H3)  (endoplasmic_reticulum)
   Genes: Pigv

16. H3 phosphoethanolaminyl transferase, endoplasmic reticulum
   Phosphatidylethanolamine + Dimannosyl-Glucosaminyl-Acylphosphatidylinositol (H3) -> (Mannosyl),(Phosphoethanolaminyl)-Mannosyl-Glucosylaminyl-Acylphosphatidylinositol (B) + Diglyceride  (endoplasmic_reticulum)
   Genes: Pign

17. H3 mannosyltransferase, endoplasmic reticulum
   0.1 Dolichyl Phosphate D-Mannose, Human Uterine Homolog + Dimannosyl-Glucosaminyl-Acylphosphatidylinositol (H3) -> 0.1 Dolichyl Phosphate + Proton + Trimannosyl-Glucosaminyl-Acylphosphatidylinositol (H4)  (endoplasmic_reticulum)
   Genes: Pigb

18. H4 phosphoethanolaminyl transferase, endoplasmic reticulum
   Phosphatidylethanolamine + Trimannosyl-Glucosaminyl-Acylphosphatidylinositol (H4) -> Diglyceride + Phosphoethanolaminyl-Trimannosyl-Glucosaminyl-Acylphosphatidylinositol (H6)  (endoplasmic_reticulum)
   Genes: (Pigo and Pigf) or (Pigf and Pigo)

19. H6' phosphoethanolaminyl transferase, endoplasmic reticulum
   Phosphatidylethanolamine + Phosphoethanolaminyl-Trimannosyl-Glucosaminyl-Acylphosphatidylinositol (H6) -> Diglyceride + (Phosphoethanolaminyl-Mannosyl),(Phosphoethanolaminyl)-Dimannosyl-Glucosaminyl-Acylphosphatidylinositol (H7)  (endoplasmic_reticulum)
   Genes: Pigf and Pigg

20. H7' phosphoethanolaminyl transferase, endoplasmic reticulum
   Phosphatidylethanolamine + (Phosphoethanolaminyl-Mannosyl),(Phosphoethanolaminyl)-Dimannosyl-Glucosaminyl-Acylphosphatidylinositol (H7) -> Diglyceride + Gpi Heparan Sulfate  (endoplasmic_reticulum)
   Genes: Pign

21. H6' phosphoethanolaminyl transferase, endoplasmic reticulum
   Phosphatidylethanolamine + Phosphoethanolaminyl-Trimannosyl-Glucosaminyl-Acylphosphatidylinositol (H6) -> Diglyceride + (Phosphoethanolaminyl-Dimannosyl),(Phosphoethanolaminyl)-Mannosyl-Glucosaminyl-Acylphosphatidylinositol (H7)  (endoplasmic_reticulum)
   Genes: Pign

22. H4 phosphoethanolaminyl transferase, endoplasmic reticulum
   Phosphatidylethanolamine + Trimannosyl-Glucosaminyl-Acylphosphatidylinositol (H4) -> (Dimannosyl),(Phosphoethanolaminyl)-Mannosyl-Glucosylaminyl-Acylphosphatidylinositol (H6) + Diglyceride  (endoplasmic_reticulum)
   Genes: Pign

23. Phosphatidylinositol-3,4,5-Trisphosphate 3-Phosphatase
   Water + 1-Phosphatidyl-1D-Myo-Inositol 5-Phosphate <-> 1-Phosphatidyl-1D-Myo-Inositol + Orthophosphate  (nucleus)

24. Phosphatidylinositol-4-phosphate 4-phosphatase, nuclear
   Water + 1-Phosphatidyl-1D-Myo-Inositol 4-Phosphate <-> 1-Phosphatidyl-1D-Myo-Inositol + Orthophosphate  (nucleus)

25. Phosphatidylinositol 3-Kinase
   Adenosine Triphosphate + 1-Phosphatidyl-1D-Myo-Inositol 5-Phosphate -> Proton + Adenosine Diphosphate + 1-Phosphatidyl-1D-Myo-Inositol 3,5-Bisphosphate  (nucleus)
   Genes: Pik3c2a or Pik3c2b or Pik3c2g

26. Phosphatidylinositol-3,5-bisphosphate 3-phosphatase
   Water + 1-Phosphatidyl-1D-Myo-Inositol 3,5-Bisphosphate <-> Orthophosphate + 1-Phosphatidyl-1D-Myo-Inositol 5-Phosphate  (cytoplasm)
   Genes: Mtmr3 or Mtmr2

27. Phospholipase D
   Water + 1-Phosphatidyl-1D-Myo-Inositol <-> Proton + Phosphatidate + Myo-Inositol  (cytoplasm)
   Genes: Pld2

28. Phosphatidylinositol N-acetylglucosaminyltransferase
   1-Phosphatidyl-1D-Myo-Inositol + Uridine-5'-Diphosphate-N-Acetyl-Alpha-D-Glucosamine -> Proton + Uridine Diphosphate + 6-(N-Acetyl-Alpha-D-Glucosaminyl)-1-Phosphatidyl-1D-Myo-Inositol  (cytoplasm)
   Genes: (Pigc and Pigp and Pigh and Piga and Pigq and Dpm2) or (Pigc and Pigp and Pigh and Pigq and Piga and Dpm2) or (Pigp and Pigq and Piga and Pigh and Pigc and Dpm2) or (Pigp and Piga and Pigh and Pigq and Dpm2 and Pigc) or (Pigc and Pigp and Pigq and Piga and Pigh and Dpm2) or (Pigp and Pigq and Piga and Pigh and Dpm2 and Pigc) or (Pigp and Piga and Pigh and Pigq and Pigc and Dpm2) or (Pigp and Pigh and Pigq and Piga and Dpm2 and Pigc) or (Pigc and Pigp and Piga and Pigh and Pigq and Dpm2) or (Pigc and Pigp and Pigq and Pigh and Piga and Dpm2) or (Pigc and Pigq and Pigp and Piga and Pigh and Dpm2) or (Pigp and Pigh and Piga and Pigq and Dpm2 and Pigc) or (Pigp and Pigq and Pigh and Piga and Pigc and Dpm2) or (Pigp and Pigh and Piga and Pigq and Pigc and Dpm2) or (Pigc and Pigp and Piga and Pigq and Pigh and Dpm2) or (Pigp and Piga and Pigq and Pigh and Dpm2 and Pigc) or (Pigp and Piga and Pigq and Pigh and Pigc and Dpm2) or (Pigq and Pigp and Piga and Pigh and Pigc and Dpm2) or (Pigp and Pigh and Pigq and Piga and Pigc and Dpm2) or (Pigp and Pigc and Pigq and Piga and Pigh and Dpm2) or (Pigq and Pigp and Piga and Pigh and Dpm2 and Pigc) or (Pigp and Pigq and Pigh and Piga and Dpm2 and Pigc) or (Pigq and Pigp and Pigh and Piga and Pigc and Dpm2)

29. N-acetylglucosaminylphosphatidylinositol deacetylase, EC 3.5.1.89
   Water + 6-(N-Acetyl-Alpha-D-Glucosaminyl)-1-Phosphatidyl-1D-Myo-Inositol -> Acetate + D-Glucosaminylphosphatidylinositol  (cytoplasm)
   Genes: Pigl

30. Glucosaminylphosphatidyl inositol acetyltransferase
   D-Glucosaminylphosphatidylinositol + Palmitoyl Coenzyme A (N-C16:0 Coenzyme A) -> Coenzyme A + Glucosaminyl-Acylphosphatidylinositol  (cytoplasm)
   Genes: Pigw

31. 1-Phosphatidylinositol-4-Phosphate 5-Kinase
   Adenosine Triphosphate + 1-Phosphatidyl-1D-Myo-Inositol -> Adenosine Diphosphate + Proton + 1-Phosphatidyl-1D-Myo-Inositol 5-Phosphate  (endoplasmic_reticulum)
   Genes: Pip4k2a or Pip4k2b or Pip4k2c

32. Phosphatidylinositol-3,4,5-Trisphosphate 3-Phosphatase
   Water + 1-Phosphatidyl-1D-Myo-Inositol 5-Phosphate <-> Orthophosphate + 1-Phosphatidyl-1D-Myo-Inositol  (endoplasmic_reticulum)
   Genes: Tpte

33. Phospholipase D
   Water + 1-Phosphatidyl-1D-Myo-Inositol <-> Proton + Phosphatidate + Myo-Inositol  (endoplasmic_reticulum)
   Genes: Pld1

34. Phosphatidylinositol-3,4-Bisphosphate 4-Phosphatase
   Water + Phosphatidylinositol 4,5-Bisphosphate <-> Orthophosphate + 1-Phosphatidyl-1D-Myo-Inositol 5-Phosphate  (mitochondrion)
   Genes: Oxsm

35. 1-Phosphatidylinositol 4-Kinase
   Adenosine Triphosphate + 1-Phosphatidyl-1D-Myo-Inositol 5-Phosphate -> Proton + Adenosine Diphosphate + Phosphatidylinositol 4,5-Bisphosphate  (mitochondrion)
   Genes: Pi4ka or Pi4kb

36. 1-Phosphatidylinositol-4-Phosphate 5-Kinase
   Adenosine Triphosphate + 1-Phosphatidyl-1D-Myo-Inositol 3,5-Bisphosphate -> Adenosine Diphosphate + Proton + 1-Phosphatidyl-1D-Myo-Inositol 3,4,5-Trisphosphate  (endoplasmic_reticulum)
   Genes: Pip4k2a or Pip4k2b or Pip4k2c

37. Phosphatidylinositol-3,4,5-Trisphosphate 3-Phosphatase
   Water + 1-Phosphatidyl-1D-Myo-Inositol 3,4,5-Trisphosphate <-> Orthophosphate + 1-Phosphatidyl-1D-Myo-Inositol 3,5-Bisphosphate  (endoplasmic_reticulum)
   Genes: Tpte

Genes: Pigl, Pigb, Pigw, Pgap1, Pigm, Pigx, Pign, Pigv, Pigo, Pigf, Pigg, Pigz, Pigk, Gpaa1, Pigu, Pigs, Pigt, Pip4k2a, Pip4k2b, Pip4k2c, Oxsm, Tpte, Pi4ka, Pi4kb, Pik3c2a, Pik3c2b, Pik3c2g, Mtmr3, Mtmr2, Pld2, Pld1, Pigc, Pigp, Pigh, Piga, Pigq, Dpm2